Pathway: Glycolysis / Gluconeogenesis - Cupriavidus sp. Agwp_2
KEGG pathway cupa00010
Organism: Cupriavidus sp. Agwp_2 (Prokaryotes > Bacteria > Betaproteobacteria > Cupriavidus)
Derived from the reference map by orthology, which does not show that the pathway is active here.
Class: Metabolism > Carbohydrate metabolism

[Gluconeogenesis, oxaloacetate => fructose-6P (module M00003, complete in this genome)]
1. Oxaloacetate => Phosphoenolpyruvate. GTP + Oxaloacetate <=> GDP + Phosphoenolpyruvate + CO2 (R00431, EC 4.1.1.32). Catalysed by phosphoenolpyruvate carboxykinase (GTP): LPA45_17620. Alternatively: ITP + Oxaloacetate <=> IDP + Phosphoenolpyruvate + CO2 (R00726, EC 4.1.1.32). Catalysed by phosphoenolpyruvate carboxykinase (GTP): LPA45_17620.
2. Phosphoenolpyruvate <=> 2-Phospho-D-glycerate. 2-Phospho-D-glycerate <=> Phosphoenolpyruvate + H2O (R00658, EC 4.2.1.11). Catalysed by enolase 1/2/3: eno (LPA45_05470).
3. 2-Phospho-D-glycerate <=> 3-Phospho-D-glycerate (R01518, EC 5.4.2.11). Catalysed by 2,3-bisphosphoglycerate-dependent phosphoglycerate mutase: gpmA (LPA45_01450); 2,3-bisphosphoglycerate-dependent phosphoglycerate mutase: LPA45_02325.
4. 3-Phospho-D-glycerate <=> 3-Phospho-D-glyceroyl phosphate. ATP + 3-Phospho-D-glycerate <=> ADP + 3-Phospho-D-glyceroyl phosphate (R01512, EC 2.7.2.3). Catalysed by phosphoglycerate kinase: LPA45_02740, LPA45_18750.
5. 3-Phospho-D-glyceroyl phosphate <=> D-Glyceraldehyde 3-phosphate. D-Glyceraldehyde 3-phosphate + Orthophosphate + NAD+ <=> 3-Phospho-D-glyceroyl phosphate + NADH + H+ (R01061, EC 1.2.1.12). Catalysed by glyceraldehyde 3-phosphate dehydrogenase (phosphorylating): gap (LPA45_14605).
6. D-Glyceraldehyde 3-phosphate <=> Glycerone phosphate (R01015, EC 5.3.1.1). Catalysed by triosephosphate isomerase (TIM): tpiA (LPA45_04745).
7. Glycerone phosphate + D-Glyceraldehyde 3-phosphate <=> D-Fructose 1,6-bisphosphate. D-Fructose 1,6-bisphosphate <=> Glycerone phosphate + D-Glyceraldehyde 3-phosphate (R01068, EC 4.1.2.13). Catalysed by fructose-bisphosphate aldolase, class I: LPA45_18765; fructose-bisphosphate aldolase, class II: fba (LPA45_02750), fba (LPA45_18755).
8. D-Fructose 1,6-bisphosphate => D-Fructose 6-phosphate. D-Fructose 1,6-bisphosphate + H2O <=> D-Fructose 6-phosphate + Orthophosphate (R00762, EC 3.1.3.11). Catalysed by fructose-1,6-bisphosphatase I: LPA45_04500.

[Pyruvate oxidation, pyruvate => acetyl-CoA (module M00307, complete in this genome)]
1. Pyruvate + Thiamin diphosphate => 2-(alpha-Hydroxyethyl)thiamine diphosphate. Pyruvate + Thiamin diphosphate <=> 2-(alpha-Hydroxyethyl)thiamine diphosphate + CO2 (R00014, EC 1.2.4.1). Catalysed by pyruvate dehydrogenase E1 component: aceE (LPA45_06185), mdeB (LPA45_24820).
2. 2-(alpha-Hydroxyethyl)thiamine diphosphate + Enzyme N6-(lipoyl)lysine <=> [Dihydrolipoyllysine-residue acetyltransferase] S-acetyldihydrolipoyllysine + Thiamin diphosphate (R03270, EC 1.2.4.1). Catalysed by pyruvate dehydrogenase E1 component: aceE, mdeB.
3. [Dihydrolipoyllysine-residue acetyltransferase] S-acetyldihydrolipoyllysine <=> Acetyl-CoA + Enzyme N6-(dihydrolipoyl)lysine. Acetyl-CoA + Enzyme N6-(dihydrolipoyl)lysine <=> CoA + [Dihydrolipoyllysine-residue acetyltransferase] S-acetyldihydrolipoyllysine (R02569, EC 2.3.1.12). Catalysed by pyruvate dehydrogenase E2 component (dihydrolipoyllysine-residue acetyltransferase): aceF (LPA45_06190), LPA45_25550.
- Alternative to steps 1-3: Pyruvate => Acetyl-CoA. Pyruvate + CoA + NAD+ <=> Acetyl-CoA + CO2 + NADH + H+ (R00209, EC 1.2.1.104). Catalysed by pyruvate dehydrogenase E1 component: aceE, mdeB; dihydrolipoyl dehydrogenase: lpdA (LPA45_06200), lpdA (LPA45_10640), LPA45_21570; pyruvate dehydrogenase E2 component (dihydrolipoyllysine-residue acetyltransferase): aceF, LPA45_25550.
4. Enzyme N6-(dihydrolipoyl)lysine <=> Enzyme N6-(lipoyl)lysine. Enzyme N6-(dihydrolipoyl)lysine + NAD+ <=> Enzyme N6-(lipoyl)lysine + NADH + H+ (R07618, EC 1.8.1.4). Catalysed by dihydrolipoyl dehydrogenase: lpdA, LPA45_21570.

[Glycolysis (Embden-Meyerhof pathway), glucose => pyruvate (module M00001, partly present)]
1. alpha-D-Glucose => alpha-D-Glucose 6-phosphate. ATP + alpha-D-Glucose <=> ADP + alpha-D-Glucose 6-phosphate (R01786, EC 2.7.1.2). Catalysed by glucokinase: glk (LPA45_26270).
2. alpha-D-Glucose 6-phosphate <=> D-Fructose 6-phosphate (R13199, EC 5.3.1.9). Catalysed by glucose-6-phosphate isomerase: pgi (LPA45_06735), pgi (LPA45_18450).
3. D-Fructose 6-phosphate => D-Fructose 1,6-bisphosphate. Reaction R00756 or R05805. No gene is listed for this step.
4. D-Fructose 1,6-bisphosphate <=> Glycerone phosphate + D-Glyceraldehyde 3-phosphate. Reaction R01068 (LPA45_18765, fba), as in step 7 of module M00003.
5. Glycerone phosphate <=> D-Glyceraldehyde 3-phosphate. Reaction R01015 (tpiA), as in step 6 of module M00003.
6. D-Glyceraldehyde 3-phosphate <=> 3-Phospho-D-glyceroyl phosphate. Reaction R01061 (gap), as in step 5 of module M00003.
7. 3-Phospho-D-glyceroyl phosphate <=> 3-Phospho-D-glycerate. Reaction R01512 (LPA45_02740, LPA45_18750), as in step 4 of module M00003.
8. 3-Phospho-D-glycerate <=> 2-Phospho-D-glycerate. Reaction R01518 (gpmA, LPA45_02325), as in step 3 of module M00003.
9. 2-Phospho-D-glycerate <=> Phosphoenolpyruvate. Reaction R00658 (eno), as in step 2 of module M00003.
10. Phosphoenolpyruvate => Pyruvate. ATP + Pyruvate <=> ADP + Phosphoenolpyruvate (R00200, EC 2.7.1.40). Catalysed by pyruvate kinase: pyk (LPA45_02745), pyk (LPA45_17055), pyk (LPA45_24745).

[Further reactions]
- beta-D-Glucose => beta-D-Glucose 6-phosphate. ATP + beta-D-Glucose <=> ADP + beta-D-Glucose 6-phosphate (R01600, EC 2.7.1.2). Catalysed by glucokinase: glk.
- alpha-D-Glucose 6-phosphate <=> beta-D-Glucose 6-phosphate (R02739, EC 5.3.1.9). Catalysed by glucose-6-phosphate isomerase: pgi.
- alpha-D-Glucose 6-phosphate <=> beta-D-Fructose 6-phosphate (R02740, EC 5.3.1.9). Catalysed by glucose-6-phosphate isomerase: pgi.
- Pyruvate <=> Phosphoenolpyruvate. ATP + Pyruvate + H2O <=> AMP + Phosphoenolpyruvate + Orthophosphate (R00199, EC 2.7.9.2). Catalysed by pyruvate, water dikinase: ppsA (LPA45_08975).
- Acetyl-CoA => Acetate. ATP + Acetate + CoA <=> ADP + Acetyl-CoA + Orthophosphate (R00229, EC 6.2.1.13). Catalysed by acetate---CoA ligase (ADP-forming): LPA45_18850, LPA45_19010, LPA45_19495, LPA45_29735.
- Acetate => Acetyl-CoA. ATP + Acetate + CoA <=> AMP + Diphosphate + Acetyl-CoA (R00235, EC 6.2.1.1). Catalysed by acetyl-CoA synthetase: LPA45_05500, acs (LPA45_07655), acs (LPA45_11610), LPA45_21525.
- Acetaldehyde <=> Acetate. Acetaldehyde + NAD+ + H2O <=> Acetate + NADH + H+ (R00710, EC 1.2.1.3). Catalysed by aldehyde dehydrogenase (NAD+): LPA45_03630, LPA45_08260, LPA45_08830, LPA45_18325.
- Acetaldehyde <=> Acetate. Acetaldehyde + NADP+ + H2O <=> Acetate + NADPH + H+ (R00711, EC 1.2.1.-). Catalysed by aldehyde dehydrogenase: LPA45_29005.
- Ethanol <=> Acetaldehyde. Ethanol + NAD+ <=> Acetaldehyde + NADH + H+ (R00754, EC 1.1.1.1). Catalysed by S-(hydroxymethyl)glutathione dehydrogenase / alcohol dehydrogenase: LPA45_20870, LPA45_26635; alcohol dehydrogenase, propanol-preferring: adhP (LPA45_29000), LPA45_32435; alcohol dehydrogenase: LPA45_30685.
- D-Glucose 1-phosphate <=> alpha-D-Glucose 6-phosphate (R00959, EC 5.4.2.2). Catalysed by phosphomannomutase / phosphoglucomutase: LPA45_13305.
- Ethanol <=> Acetaldehyde. Ethanol + 2 Ferricytochrome c <=> 2 Ferrocytochrome c + Acetaldehyde + 2 H+ (R05198, EC 1.1.2.8). Catalysed by alcohol dehydrogenase (cytochrome c): LPA45_07380.

[Modules complete in this genome]
- Glycolysis, core module involving three-carbon compounds (M00002)
- Gluconeogenesis, oxaloacetate => fructose-6P (M00003)
- Pyruvate oxidation, pyruvate => acetyl-CoA (M00307)
